A KEGG organism pathway
Organism: Corynebacterium diphtheriae NCTC 13129 (Prokaryotes > Bacteria > Actinomycetota > Corynebacterium)
The steps and any description are KEGG's general ones. This genome's genes are matched to them by orthology.

Reactions
3-Hydroxyanthranilate => Cinnavalininate. 2 3-Hydroxyanthranilate + 4 Oxygen <=> Cinnavalininate + 2 Superoxide + 2 Hydrogen peroxide + 2 H+ (R02670, EC 1.11.1.6). Catalysed by catalase: cat (DIP0281).
2-Oxoadipate => Glutaryl-CoA. 2-Oxoadipate + CoA + NAD+ <=> Glutaryl-CoA + CO2 + NADH + H+ (R01933, EC 1.2.1.-). Catalysed by dihydrolipoyl dehydrogenase: lpd (DIP0368).

The pathway described above: Tryptophan metabolism - Corynebacterium diphtheriae NCTC 13129
KEGG pathway cdi00380
Class: Metabolism > Amino acid metabolism
